Purine catabolism in Streptococcus pneumoniae 4075 00
Subsystem of AGORA2 Streptococcus pneumoniae 4075 00, a genome-scale metabolic model of Streptococcus pneumoniae 4075 00, version 2.01. It holds 7 reactions and 5 genes.

1. 5aizc decarboxylase, EC 4.1.1.21
   5-amino-1-(5-phospho-D-ribosyl)imidazole-4-carboxylate + H+ → 5-amino-1-(5-phospho-D-ribosyl)imidazole + CO2  (cytosol)
   Genes: (CN28_RS03440 and CN28_RS03445) or CN28_RS03445 or CN28_RS03440

2. Purine-Nucleoside Phosphorylase (Deoxyadenosine), EC 2.4.2.1
   2-deoxyadenosine + phosphate ⇌ 2-Deoxy-D-ribose 1-phosphate + Adenine  (cytosol)
   Genes: CN28_RS05805 or CN28_RS05785

3. Purine-Nucleoside Phosphorylase (Deoxyguanosine), EC 2.4.2.1, 2.4.2.4
   Deoxyguanosine + phosphate ⇌ 2-Deoxy-D-ribose 1-phosphate + Guanine  (cytosol)
   Genes: CN28_RS05785 or CN28_RS05805

4. Purine-Nucleoside Phosphorylase (Deoxyinosine), EC 2.4.2.1, 2.4.2.4
   Deoxyinosine + phosphate ⇌ 2-Deoxy-D-ribose 1-phosphate + Hypoxanthine  (cytosol)
   Genes: CN28_RS05805 or CN28_RS05785

5. Purine-Nucleoside Phosphorylase (Inosine), EC 2.4.2.1, 2.4.2.15
   Inosine + phosphate ⇌ Hypoxanthine + alpha-D-Ribose 1-phosphate  (cytosol)
   Genes: CN28_RS05785 or CN28_RS05805

6. Purine-Nucleoside Phosphorylase (Guanosine), EC 2.4.2.1, 2.4.2.15
   Guanosine + phosphate ⇌ Guanine + alpha-D-Ribose 1-phosphate  (cytosol)
   Genes: CN28_RS05805 or CN28_RS05785

7. xanthine phosphoribosyltransferase, EC 2.4.2.22, 2.4.2.8
   5-Phospho-alpha-D-ribose 1-diphosphate + Xanthine → Diphosphate + Xanthosine 5-phosphate  (cytosol)
   Genes: CN28_RS11305

Genes: CN28_RS03440, CN28_RS03445, CN28_RS05805, CN28_RS05785, CN28_RS11305